1282.4634 (emmamglass/PATHGENN): Starch and sucrose metabolism
Organism: Staphylococcus epidermidis
10 reactions and 11 genes.
The model file names no subsystems; reactions are grouped by the subsystem or pathway that their identifiers have in BiGG, VMH, KEGG or MetaCyc, so a group may be only a fragment of its pathway.
The model names genes by KEGG entries, such as ser:SERP1909. These are probably homologs, not this organism's own genes.

reaction | equation | compartment | EC | gene rule | PMID
rxn15449_c: Protein-N(pai)-phosphohistidine:sugar N(pai)-phosphotransferase | Maltose + Protein N-pros-phosphohistidine ⇌ maltose-6-phosphate + Protein histidine | cytosol | 2.7.1.69 | ser:SERP1909 or ser:SERP0998 | -
rxn15604_c: R06212 | Sucrose + Protein N-pros-phosphohistidine ⇌ 6-Phosphosucrose + Protein histidine | cytosol | 2.7.1.69 | ser:SERP1968 or ser:SERP1900 | -
rxn30018_c: Beta-Fructofuranosidase | 6-Phosphosucrose + H2O ⇌ D-glucose-6-phosphate + D-Fructose | cytosol | 3.2.1.26 | ser:SERP1495 | -
rxn11965_c: rxn11965 | TRHL + Protein N-pros-phosphohistidine ⇌ Trehalose 6-phosphate + Protein histidine | cytosol | 2.7.1.69 | ser:SERP0998 | -
rxn01967_c: beta-D-Glucose 1-phosphate 1,6-phosphomutase | beta-D-Glucose 1-phosphate ⇌ beta-D-Glucose 6-phosphate | cytosol | 5.4.2.6 | seon:BWZ22_01130 or bacc:BRDCF_p883 | -
rxn32595_c: maltose glucohydrolase | H2O + Maltose ⇌ 2 ALPHA-D-GLUCOSE | cytosol | 3.2.1.20 | dco:SAMEA4475696_1400 or ser:SERP1070 | -
rxn28256_c: R06088 | H2O + Sucrose ⇌ FRUCTOSE + ALPHA-D-GLUCOSE | cytosol | 3.2.1.20, 3.2.1.26, 3.2.1.48 | dco:SAMEA4475696_1400 or ser:SERP1495 or ser:SERP1070 | -
rxn38344_c: Hexokinase | ATP + FRUCTOSE ⇌ ADP + H+ + 6-O-phosphonato-beta-D-fructofuranose | cytosol | 2.7.1.1, 2.7.1.4 | seps:DP17_582 | -
rxn06403_c: D-Glucoside glucohydrolase | D-Glucoside + H2O ⇌ ROH + D-Glucose | cytosol | 3.2.1.21 | mfol:DXT68_14260 | -
rxn33580_c: Cellobiose Glucohydrolase | CELB + H2O ⇌ 2 beta-D-Glucose | cytosol | 3.2.1.21 | mfol:DXT68_14260 | -

Genes: ser:SERP1909, ser:SERP0998, seon:BWZ22_01130, bacc:BRDCF_p883, dco:SAMEA4475696_1400, ser:SERP1070, ser:SERP1495, seps:DP17_582, ser:SERP1968, ser:SERP1900, mfol:DXT68_14260